Cardiolipin Biosynthesis CL(i-14:0/a-15:0/17:0/21:0) (SMP0417915)

Organism: Mus musculus
Category: Metabolite Pathway / Metabolic

Description
Cardiolipin (CL) is an important component of the inner mitochondrial membrane where it constitutes about 20% of the total lipid composition. It is essential for the optimal function of numerous enzymes that are involved in mitochondrial energy metabolism (Wikipedia). Cardiolipin biosynthesis occurs mainly in the mitochondria, but there also exists an alternative synthesis route for CDP-diacylglycerol that takes place in the endoplasmic reticulum. This second route may supplement this pathway. All membrane-localized enzymes are coloured dark green in the image. First, dihydroxyacetone phosphate (or glycerone phosphate) from glycolysis is used by the cytosolic enzyme glycerol-3-phosphate dehydrogenase [NAD(+)] to synthesize sn-glycerol 3-phosphate. Second, the mitochondrial outer membrane enzyme glycerol-3-phosphate acyltransferase esterifies an acyl-group to the sn-1 position of sn-glycerol 3-phosphate to form 1-acyl-sn-glycerol 3-phosphate (lysophosphatidic acid or LPA). Third, the enzyme 1-acyl-sn-glycerol-3-phosphate acyltransferase converts LPA into phosphatidic acid (PA or 1,2-diacyl-sn-glycerol 3-phosphate) by esterifying an acyl-group to the sn-2 position of the glycerol backbone. PA is then transferred to the inner mitochondrial membrane to continue cardiolipin synthesis. Fourth, magnesium-dependent phosphatidate cytidylyltransferase catalyzes the conversion of PA into CDP-diacylglycerol. Fifth, CDP-diacylglycerol--glycerol-3-phosphate 3-phosphatidyltransferase synthesizes phosphatidylglycerophosphate (PGP). Sixth, phosphatidylglycerophosphatase and protein-tyrosine phosphatase dephosphorylates PGP to form phosphatidylglycerol (PG). Last, cardiolipin synthase catalyzes the synthesis of cardiolipin by transferring a phosphatidyl group from a second CDP-diacylglycerol to PG. It requires a divalent metal cation cofactor.

Proteins
Glycerol-3-phosphate dehydrogenase [NAD(+)], cytoplasmic (Gpd1, P13707); Glycerol-3-phosphate dehydrogenase [NAD(+)], cytoplasmic (Gpd1, Q5DTS5); 1-Acyl-sn-glycerol-3-phosphate acyltransferase epsilon (Agpat5, Q9D1E8); 1-acyl-sn-glycerol-3-phosphate acyltransferase epsilon (Agpat5, Q8CGN6); Phosphatidate cytidylyltransferase 2 (Cds2, Q99L43); Phosphatidate cytidylyltransferase 2 (Cds2, Q6NSU1); CDP-diacylglycerol--glycerol-3-phosphate 3-phosphatidyltransferase, mitochondrial (Pgs1, Q8BHF7); CDP-diacylglycerol--glycerol-3-phosphate 3-phosphatidyltransferase, mitochondrial (Pgs1, Q8R4R7); Phosphatidylglycerophosphatase and protein-tyrosine phosphatase 1 (Ptpmt1, Q66GT5); Phosphatidylglycerophosphatase and protein-tyrosine phosphatase 1 (Ptpmt1, Q9D622); Glycerol-3-phosphate acyltransferase; Cardiolipin synthase

Genes in the diagram
Gpam, Crls1

Metabolites
Anteisopentadecanoyl-CoA; CDP-DG(i-14:0/a-15:0); Coenzyme A; Cytidine monophosphate; Cytidine triphosphate; Dihydroxyacetone phosphate; Glycerol 3-phosphate; Hydrogen Ion; Isotetradecanoyl-CoA; LysoPA(i-14:0/0:0); NAD; NADH; PA(i-14:0/a-15:0); PG(16:0/16:0); PGP(i-14:0/a-15:0); Phosphate; Pyrophosphate; Water

Reactions among these elements
1. Dihydroxyacetone phosphate + NADH => Glycerol 3-phosphate + NAD; catalyst: Glycerol-3-phosphate dehydrogenase [NAD(+)], cytoplasmic (Gpd1)
2. Isotetradecanoyl-CoA + Glycerol 3-phosphate => Coenzyme A + LysoPA(i-14:0/0:0); catalyst: Glycerol-3-phosphate acyltransferase
3. LysoPA(i-14:0/0:0) + Anteisopentadecanoyl-CoA => PA(i-14:0/a-15:0) + Coenzyme A; catalyst: 1-Acyl-sn-glycerol-3-phosphate acyltransferase epsilon
4. Cytidine triphosphate + PA(i-14:0/a-15:0) => Pyrophosphate + CDP-DG(i-14:0/a-15:0); catalyst: Phosphatidate cytidylyltransferase 2
5. CDP-DG(i-14:0/a-15:0) + Glycerol 3-phosphate => PGP(i-14:0/a-15:0) + Cytidine monophosphate; catalyst: CDP-diacylglycerol--glycerol-3-phosphate 3-phosphatidyltransferase, mitochondrial

References
PMID 3027100, PMID 3755721, PMID 3015943, PMID 1721057, PMID 16682971, PMID 16141072